The Consensus Genome-Scale Metabolic Model of Yeast (SysBioChalmers/yeast-GEM), a genome-scale metabolic model of Saccharomyces cerevisiae S288C: subsystems with one or two reactions

1. zymosterol transport
   zymosterol [extracellular] <=> zymosterol [cell envelope]
   Genes: PDR11 or AUS1
   Evidence: PMID 12077145
Subsystem: Transport [e, ce]

1. 2,4-dienoyl-CoA reductase (trans-2,trans-4-dodecadienoyl-CoA), EC 1.3.1.34
   H+ + NADPH + trans-2,trans-4-dodecadienoyl-CoA => NADP(+) + trans-dodec-3-enoyl-CoA  (peroxisome)
   Genes: SPS19
   Evidence: PMID 12697341
2. 2,4-dienoyl-CoA reductase (trans-2,trans-4-tetradecadienoyl-CoA), EC 1.3.1.34
   H+ + NADPH + trans-2,trans-4-tetradecadienoyl-CoA => NADP(+) + trans-tetradec-3-enoyl-CoA  (peroxisome)
   Genes: SPS19
   Evidence: PMID 12697341
Subsystem: Ascospore biosynthesis

1. superoxide:superoxide oxidoreductase, EC 1.15.1.1
   2 H+ + 2 superoxide => hydrogen peroxide + oxygen  (mitochondrion)
   Genes: SOD2
   Note: added after new annotation (PR #142) | rxnDirection curated (PR #227)
2. superoxide:superoxide oxidoreductase, EC 1.15.1.1
   2 H+ + 2 superoxide => hydrogen peroxide + oxygen  (cytoplasm)
   Genes: SOD1
   Note: added after new annotation (PR #142) | rxnDirection curated (PR #227)
Subsystem: Superoxide metabolism

1. Zinc transporter YKE4
   Zn(2+) [mitochondrion] <=> Zn(2+) [vacuole]
   Genes: ZRC1 or COT1
   Note: added after new annotation (PR #142)
Subsystem: Transport [m, v]

1. Benzil reductase ((S)-benzoin forming) IRC24 (EC 1.1.1.320) (Increased recombination centers protein 24)
   NADP(+) + (S)-benzoin <=> H+ + NADPH + benzil  (cytoplasm)
   Genes: IRC24
   Note: added after new annotation (PR #142)
2. Acylamide aminohydrolase, EC 3.5.1.4
   H2O + Benzamide <=> ammonium + Benzoate  (cytoplasm)
   Genes: AMD2
   Note: added after new annotation (PR #142)
Subsystem: Other

1. ATP:L-threonyl,bicarbonate adenylyltransferase, EC 2.7.7.87
   ATP + bicarbonate + L-threonine => diphosphate + H2O + L-Threonylcarbamoyladenylate  (cytoplasm)
   Genes: SUA5
   Note: added after new annotation (PR #142)
Subsystem: Threonylcarbamoyladenosine metabolism

1. 8-oxo-dGTP diphosphohydrolase, EC 3.6.1.55
   H2O + 8-oxo-dGTP => diphosphate + H+ + 8-oxo-dGMP  (peroxisome)
   Genes: PCD1
   Note: added after new annotation (PR #142) | model.S(608,3642) curated (PR #222) | rxnDirection curated (PR #227)
Subsystem: DNA repair

1. D-Glucuronolactone:NAD+ oxidoreductase, EC 1.2.1.3
   2 H2O + NAD + D-Glucuronolactone => 3 H+ + NADH + D-Glucarate  (cytoplasm)
   Genes: HFD1
   Note: added after new annotation (PR #142) | rxnDirection curated (PR #227)
2. 4-Trimethylammoniobutanal:NAD+ 1-oxidoreductase; 4-Trimethylammoniobutanal:NAD+ oxidoreductase, EC 1.2.1.3
   H2O + NAD + 4-Trimethylammoniobutanal <=> 2 H+ + NADH + 4-Trimethylammoniobutanoate  (cytoplasm)
   Genes: HFD1
   Note: added after new annotation (PR #142) | model.S(601,3658) curated (PR #222)
Subsystem: Ascorbate and aldarate metabolism

1. farnesal:NAD+ oxidoreductase, EC 1.2.1.3
   H2O + NAD + 2-trans,6-trans-Farnesal <=> 2 H+ + NADH + Farnesoic acid  (cytoplasm)
   Genes: HFD1
   Note: added after new annotation (PR #142) | model.S(601,3668) curated (PR #222)
Subsystem: Insect hormone biosynthesis

1. alkaline phosphatase, EC 3.1.3.-
   H2O + cysteamine S-phosphate => phosphate + cysteamine  (cytoplasm)
   Note: added after the Biolog update (PR #149); rhea:37251;cysteamine S-phosphate_P Source
2. Cysteamine:oxygen oxidoreductase, EC 1.13.11.19
   oxygen + cysteamine => H+ + hypotaurine  (cytoplasm)
   Note: added after the Biolog update (PR #149); rhea:14409;cysteamine S-phosphate_P Source
Subsystem: Taurine and hypotaurine metabolism

1. hydrogen sulfide transport
   hydrogen sulfide [cytoplasm] => hydrogen sulfide [extracellular]
   Genes: SOA1
   Note: Sulfur volatiles curation (PR #296)
2. taurocholate transport
   taurocholate [extracellular] => taurocholate [cytoplasm]
   Genes: SOA1
   Note: Sulfur volatiles curation (PR #296)
Subsystem: Transport[c, e]

1. heme a transport, cytoplasm-extracellular
   heme a [cytoplasm] <=> heme a [extracellular]
Subsystem: Transport between c and e